Cardiolipin Biosynthesis CL(14:0/22:5(7Z,10Z,13Z,16Z,19Z)/16:1(9Z)/22:6(4Z,7Z,10Z,13Z,16Z,19Z)) (SMP0661695)

Organism: Rattus norvegicus
Category: Metabolite Pathway / Metabolic

Description
Cardiolipin (CL) is an important component of the inner mitochondrial membrane where it constitutes about 20% of the total lipid composition. It is essential for the optimal function of numerous enzymes that are involved in mitochondrial energy metabolism (Wikipedia). Cardiolipin biosynthesis occurs mainly in the mitochondria, but there also exists an alternative synthesis route for CDP-diacylglycerol that takes place in the endoplasmic reticulum. This second route may supplement this pathway. All membrane-localized enzymes are coloured dark green in the image. First, dihydroxyacetone phosphate (or glycerone phosphate) from glycolysis is used by the cytosolic enzyme glycerol-3-phosphate dehydrogenase [NAD(+)] to synthesize sn-glycerol 3-phosphate. Second, the mitochondrial outer membrane enzyme glycerol-3-phosphate acyltransferase esterifies an acyl-group to the sn-1 position of sn-glycerol 3-phosphate to form 1-acyl-sn-glycerol 3-phosphate (lysophosphatidic acid or LPA). Third, the enzyme 1-acyl-sn-glycerol-3-phosphate acyltransferase converts LPA into phosphatidic acid (PA or 1,2-diacyl-sn-glycerol 3-phosphate) by esterifying an acyl-group to the sn-2 position of the glycerol backbone. PA is then transferred to the inner mitochondrial membrane to continue cardiolipin synthesis. Fourth, magnesium-dependent phosphatidate cytidylyltransferase catalyzes the conversion of PA into CDP-diacylglycerol. Fifth, CDP-diacylglycerol--glycerol-3-phosphate 3-phosphatidyltransferase synthesizes phosphatidylglycerophosphate (PGP). Sixth, phosphatidylglycerophosphatase and protein-tyrosine phosphatase dephosphorylates PGP to form phosphatidylglycerol (PG). Last, cardiolipin synthase catalyzes the synthesis of cardiolipin by transferring a phosphatidyl group from a second CDP-diacylglycerol to PG. It requires a divalent metal cation cofactor.

References
PMID 15057822, PMID 22673903, PMID 15489334, PMID 15632090